A KEGG organism pathway
Organism: Streptomyces tabacisoli (Prokaryotes > Bacteria > Actinomycetota > Streptomyces)
The steps and any description are KEGG's general ones. This genome's genes are matched to them by orthology.
Only part of this genome's gene assignments is listed here.

Reaction sequence 1 (genes listed for only part of it)
1. Palmitoyl-CoA => trans-Hexadec-2-enoyl-CoA. Palmitoyl-CoA + FAD <=> trans-Hexadec-2-enoyl-CoA + FADH2 (R01279, EC 1.3.8.7). Catalysed by acyl-CoA dehydrogenase: ABII15_29495.
2. trans-Hexadec-2-enoyl-CoA <=> (S)-3-Hydroxyhexadecanoyl-CoA. (S)-3-Hydroxyhexadecanoyl-CoA <=> trans-Hexadec-2-enoyl-CoA + H2O (R04738, EC 4.2.1.17). Catalysed by enoyl-CoA hydratase: ABII15_26770.
3. (S)-3-Hydroxyhexadecanoyl-CoA <=> 3-Oxopalmitoyl-CoA. Reaction R04737.
4. 3-Oxopalmitoyl-CoA <=> Tetradecanoyl-CoA + Acetyl-CoA. Tetradecanoyl-CoA + Acetyl-CoA <=> CoA + 3-Oxopalmitoyl-CoA (R03991, EC 2.3.1.16). Catalysed by acetyl-CoA acyltransferase: ABII15_10295.
5. Tetradecanoyl-CoA => trans-Tetradec-2-enoyl-CoA. Tetradecanoyl-CoA + FAD <=> trans-Tetradec-2-enoyl-CoA + FADH2 (R03990, EC 1.3.8.7). Catalysed by acyl-CoA dehydrogenase: ABII15_29495.
6. trans-Tetradec-2-enoyl-CoA <=> (S)-3-Hydroxytetradecanoyl-CoA. (S)-3-Hydroxytetradecanoyl-CoA <=> trans-Tetradec-2-enoyl-CoA + H2O (R04740, EC 4.2.1.17). Catalysed by enoyl-CoA hydratase: ABII15_26770.
7. (S)-3-Hydroxytetradecanoyl-CoA <=> 3-Oxotetradecanoyl-CoA. Reaction R04739.
8. 3-Oxotetradecanoyl-CoA <=> Lauroyl-CoA + Acetyl-CoA. Lauroyl-CoA + Acetyl-CoA <=> CoA + 3-Oxotetradecanoyl-CoA (R03858, EC 2.3.1.16). Catalysed by acetyl-CoA acyltransferase: ABII15_10295.
9. Lauroyl-CoA => 2-trans-Dodecenoyl-CoA. Lauroyl-CoA + FAD <=> 2-trans-Dodecenoyl-CoA + FADH2 (R03857, EC 1.3.8.7). Catalysed by acyl-CoA dehydrogenase: ABII15_29495.
10. 2-trans-Dodecenoyl-CoA <=> (S)-3-Hydroxydodecanoyl-CoA. (S)-3-Hydroxydodecanoyl-CoA <=> 2-trans-Dodecenoyl-CoA + H2O (R04170, EC 4.2.1.17). Catalysed by enoyl-CoA hydratase: ABII15_26770.
11. (S)-3-Hydroxydodecanoyl-CoA <=> 3-Oxododecanoyl-CoA. Reaction R04741.
12. 3-Oxododecanoyl-CoA <=> Decanoyl-CoA + Acetyl-CoA. Decanoyl-CoA + Acetyl-CoA <=> CoA + 3-Oxododecanoyl-CoA (R04742, EC 2.3.1.16). Catalysed by acetyl-CoA acyltransferase: ABII15_10295.
13. Decanoyl-CoA => trans-Dec-2-enoyl-CoA. Decanoyl-CoA + FAD <=> trans-Dec-2-enoyl-CoA + FADH2 (R04754, EC 1.3.8.7). Catalysed by acyl-CoA dehydrogenase: ABII15_29495.
14. trans-Dec-2-enoyl-CoA <=> (S)-Hydroxydecanoyl-CoA. (S)-Hydroxydecanoyl-CoA <=> trans-Dec-2-enoyl-CoA + H2O (R04744, EC 4.2.1.17). Catalysed by enoyl-CoA hydratase: ABII15_26770.
15. (S)-Hydroxydecanoyl-CoA <=> 3-Oxodecanoyl-CoA. Reaction R04743.
16. 3-Oxodecanoyl-CoA <=> Octanoyl-CoA + Acetyl-CoA. Octanoyl-CoA + Acetyl-CoA <=> CoA + 3-Oxodecanoyl-CoA (R03778, EC 2.3.1.16). Catalysed by acetyl-CoA acyltransferase: ABII15_10295.
17. Octanoyl-CoA => trans-Oct-2-enoyl-CoA. Octanoyl-CoA + FAD <=> trans-Oct-2-enoyl-CoA + FADH2 (R03777, EC 1.3.8.7). Catalysed by acyl-CoA dehydrogenase: ABII15_29495.
18. trans-Oct-2-enoyl-CoA <=> (S)-3-Hydroxyoctanoyl-CoA. (S)-3-Hydroxyoctanoyl-CoA <=> trans-Oct-2-enoyl-CoA + H2O (R04746, EC 4.2.1.17). Catalysed by enoyl-CoA hydratase: ABII15_26770.
19. (S)-3-Hydroxyoctanoyl-CoA <=> 3-Oxooctanoyl-CoA. Reaction R04745.
20. 3-Oxooctanoyl-CoA <=> Hexanoyl-CoA + Acetyl-CoA. Hexanoyl-CoA + Acetyl-CoA <=> CoA + 3-Oxooctanoyl-CoA (R04747, EC 2.3.1.16). Catalysed by acetyl-CoA acyltransferase: ABII15_10295.
21. Hexanoyl-CoA => trans-Hex-2-enoyl-CoA. Hexanoyl-CoA + FAD <=> trans-Hex-2-enoyl-CoA + FADH2 (R04751, EC 1.3.8.7). Catalysed by acyl-CoA dehydrogenase: ABII15_29495.
22. trans-Hex-2-enoyl-CoA <=> (S)-Hydroxyhexanoyl-CoA. (S)-Hydroxyhexanoyl-CoA <=> trans-Hex-2-enoyl-CoA + H2O (R04749, EC 4.2.1.17). Catalysed by enoyl-CoA hydratase: ABII15_26770.
23. (S)-Hydroxyhexanoyl-CoA <=> 3-Oxohexanoyl-CoA. Reaction R04748.
24. 3-Oxohexanoyl-CoA <=> Butanoyl-CoA + Acetyl-CoA. Acetyl-CoA + Butanoyl-CoA <=> CoA + 3-Oxohexanoyl-CoA (R01177, EC 2.3.1.16, 2.3.1.9). Catalysed by acetyl-CoA C-acetyltransferase: ABII15_32985; acetyl-CoA acyltransferase: ABII15_10295.
25. Butanoyl-CoA <=> Crotonoyl-CoA. Butanoyl-CoA + FAD <=> FADH2 + Crotonoyl-CoA (R01175, EC 1.3.8.7). Catalysed by acyl-CoA dehydrogenase: ABII15_29495.
26. Crotonoyl-CoA <=> (S)-3-Hydroxybutanoyl-CoA. (S)-3-Hydroxybutanoyl-CoA <=> Crotonoyl-CoA + H2O (R03026, EC 4.2.1.17). Catalysed by enoyl-CoA hydratase: ABII15_26770.
27. (S)-3-Hydroxybutanoyl-CoA <=> Acetoacetyl-CoA. Reaction R01975.
28. Acetoacetyl-CoA <=> Acetyl-CoA. 2 Acetyl-CoA <=> CoA + Acetoacetyl-CoA (R00238, EC 2.3.1.16, 2.3.1.9). Catalysed by acetyl-CoA C-acetyltransferase: ABII15_32985; acetyl-CoA acyltransferase: ABII15_10295.

Further reactions
- Acetoacetyl-[acp] => (3R)-3-Hydroxybutanoyl-[acyl-carrier protein]. (3R)-3-Hydroxybutanoyl-[acyl-carrier protein] + NADP+ <=> Acetoacetyl-[acp] + NADPH + H+ (R04533, EC 1.1.1.100). Catalysed by 3-oxoacyl-[acyl-carrier protein] reductase: ABII15_02510, fabG (ABII15_05890), ABII15_22255, ABII15_31090.
- 3-Oxohexanoyl-[acp] => (3R)-3-Hydroxyhexanoyl-[acyl-carrier protein]. (3R)-3-Hydroxyhexanoyl-[acyl-carrier protein] + NADP+ <=> 3-Oxohexanoyl-[acp] + NADPH + H+ (R04953, EC 1.1.1.100). Catalysed by 3-oxoacyl-[acyl-carrier protein] reductase: ABII15_02510, fabG, ABII15_22255, ABII15_31090.
- 3-Oxooctanoyl-[acp] => (3R)-3-Hydroxyoctanoyl-[acyl-carrier protein]. (3R)-3-Hydroxyoctanoyl-[acyl-carrier protein] + NADP+ <=> 3-Oxooctanoyl-[acp] + NADPH + H+ (R04536, EC 1.1.1.100). Catalysed by 3-oxoacyl-[acyl-carrier protein] reductase: ABII15_02510, fabG, ABII15_22255, ABII15_31090.
- 3-Oxodecanoyl-[acp] => (3R)-3-Hydroxydecanoyl-[acyl-carrier protein]. (3R)-3-Hydroxydecanoyl-[acyl-carrier protein] + NADP+ <=> 3-Oxodecanoyl-[acp] + NADPH (R04534, EC 1.1.1.100). Catalysed by 3-oxoacyl-[acyl-carrier protein] reductase: ABII15_02510, fabG, ABII15_22255, ABII15_31090.
- 3-Oxododecanoyl-[acp] => (3R)-3-Hydroxydodecanoyl-[acyl-carrier protein]. (3R)-3-Hydroxydodecanoyl-[acyl-carrier protein] + NADP+ <=> 3-Oxododecanoyl-[acp] + NADPH + H+ (R04964, EC 1.1.1.100). Catalysed by 3-oxoacyl-[acyl-carrier protein] reductase: ABII15_02510, fabG, ABII15_22255, ABII15_31090.
- 3-Oxotetradecanoyl-[acp] => (3R)-3-Hydroxytetradecanoyl-[acyl-carrier protein]. (3R)-3-Hydroxytetradecanoyl-[acyl-carrier protein] + NADP+ <=> 3-Oxotetradecanoyl-[acp] + NADPH + H+ (R04566, EC 1.1.1.100). Catalysed by 3-oxoacyl-[acyl-carrier protein] reductase: ABII15_02510, fabG, ABII15_22255, ABII15_31090.
- 3-Oxohexadecanoyl-[acp] => (3R)-3-Hydroxypalmitoyl-[acyl-carrier protein]. (3R)-3-Hydroxypalmitoyl-[acyl-carrier protein] + NADP+ <=> 3-Oxohexadecanoyl-[acp] + NADPH + H+ (R04543, EC 1.1.1.100). Catalysed by 3-oxoacyl-[acyl-carrier protein] reductase: ABII15_02510, fabG, ABII15_22255, ABII15_31090.
- Acetyl-CoA => Malonyl-CoA. ATP + Acetyl-CoA + HCO3- <=> ADP + Orthophosphate + Malonyl-CoA (R00742, EC 6.4.1.2). Catalysed by acetyl-CoA/propionyl-CoA/long-chain acyl-CoA carboxylase, biotin carboxylase, biotin carboxyl carrier protein: ABII15_24280.
- Hexadecanoic acid => Palmitoyl-CoA. ATP + Hexadecanoic acid + CoA <=> AMP + Palmitoyl-CoA + Diphosphate (R01280, EC 6.2.1.3). Catalysed by long-chain-fatty-acid---CoA ligase: ABII15_03820, ABII15_13205.
- 3-Oxostearoyl-[acp] => (3R)-3-Hydroxyoctadecanoyl-[acyl-carrier protein]. 3-Oxostearoyl-[acp] + NADPH + H+ <=> (3R)-3-Hydroxyoctadecanoyl-[acyl-carrier protein] + NADP+ (R07763, EC 1.1.1.100). Catalysed by 3-oxoacyl-[acyl-carrier protein] reductase: ABII15_02510, fabG, ABII15_22255, ABII15_31090.

Name of this pathway: Fatty acid metabolism - Streptomyces tabacisoli
KEGG pathway stac01212
Class: Pathway map

Modules complete in this genome
- beta-Oxidation, acyl-CoA synthesis (M00086)
- beta-Oxidation (M00087)
